L-ascorbate biosynthesis I (L-galactose pathway) in Phycisphaera mikurensis
Subsystem of Phycisphaera-mikurensis (paromita98/RECONSTRUCTION-OF-GENOME-SCALE-METABOLIC-MODEL), a genome-scale metabolic model of Phycisphaera mikurensis. It holds 6 reactions and 1 gene.

reaction | equation | compartment | EC | gene rule | PMID
GDPmannose 3,5-epimerase | GDP-mannose <=> GDP-L-galactose | cytosol | 5.1.3.18 | - | -
rxn07493 | H+ + Phosphate + GDP-L-galactose => GDP + L-Galactose 1-phosphate | cytosol | 2.7.7.69 | - | -
rxn07487 | GDP-mannose <=> GDP-L-gulose | cytosol | 5.1.3.18 | - | -
L-galactose:NAD+ 1-oxidoreductase | NAD + L-Galactose <=> H+ + NADH + L-Galactono-1,4-lactone | cytosol | 1.1.1.316 | NC_017080_1_1922997_1922071 | -
L-Galactono-1,4-lactone:ferricytochrome-c oxidoreductase | 2 Cytochrome c3+ + L-Galactono-1,4-lactone => 3 H+ + 2 Cytochrome c2+ + L-Ascorbate | cytosol | 1.3.2.3 | - | -
rxn07494 | 2 Cytochrome c3+ + L-Ascorbate => 2 H+ + 2 Cytochrome c2+ + Dehydroascorbate | cytosol | 1.3.2.3 | - | -